Reactions with no subsystem in Aspergillus niger CBS 513.88 (part 5 of 8)
Subsystem of iJB1325_CBS513.88 (ModelSEED/ModelSEEDDatabase), a genome-scale metabolic model of Aspergillus niger CBS 513.88. It holds 1493 reactions and 1196 genes.

- YWA1 -> Water + Norrubrofusarin in the cytoplasm. Dehydration of ywa1, no gene assigned.
- S-Adenosyl-L-methionine + Norrubrofusarin -> S-Adenosyl-L-homocysteine + Rubrofusarin in the cytoplasm. Methylation of Norrubrofusarin, no gene assigned.
- S-Adenosyl-L-methionine + Rubrofusarin -> S-Adenosyl-L-homocysteine + Rubrofusarin B in the cytoplasm. Methylation of Rubrofusarin, no gene assigned.
- Common intermediate in naphtha-gamma-pyrone and melanine synthesis <-> Cyclization product of SMINT1; Isomer to YWA1 in the cytoplasm. Cyclization to SMINT2, no gene assigned.
- Water + Common intermediate in naphtha-gamma-pyrone and melanine synthesis -> Acetoacetate + 1,3,6,8-Tetrahydroxynaphthalene in the cytoplasm. Polyketide chain shortening, encoded by An14g05350.
- Acetyl coenzyme A + 9 Malonyl coenzyme A + NADPH + Oxygen -> 9 Carbon dioxide + 10 Coenzyme A + 3 Water + NADP+ + Non-methylated TAN-1612 in the cytoplasm. PKS for the production of TAN-1612, encoded by An11g07310 and An11g07320 and An11g07330.
- S-Adenosyl-L-methionine + Non-methylated TAN-1612 -> S-Adenosyl-L-homocysteine + TAN-1612 in the cytoplasm. Methylation to TAN-1612, encoded by An11g07340.
- Acetyl coenzyme A + 9 Malonyl coenzyme A -> 9 Carbon dioxide + 10 Coenzyme A + Water + Alternative product in AdaC knockout in the cytoplasm. PKS AdaA with AdaC KO, encoded by An11g07310 and An11g07320.
- Alternative product in AdaC knockout -> Carbon dioxide + Decarboxylated alternative product in AdaC knockout in the cytoplasm. Decarboxylation to alternative product in AdaC KO, encoded by An11g07310 or An11g07320.
- Acetyl coenzyme A + 5 Malonyl coenzyme A + 2 NADPH + S-Adenosyl-L-methionine -> 5 Carbon dioxide + 6 Coenzyme A + Water + 2 NADP+ + S-Adenosyl-L-homocysteine + FK17-P2a in the cytoplasm. Formation of FK17-P2a, encoded by An09g01860 and An09g01810.
- NADPH + Oxygen + FK17-P2a -> 2 Water + NADP+ + Azanigerone E in the cytoplasm. Hydroxylationa and cyclization of FK17-P2a, encoded by An09g01840 or An09g01840.
- Acetyl coenzyme A + 2 Malonyl coenzyme A + 4 NADPH + 2 S-Adenosyl-L-methionine + Azanigerone E -> 2 Carbon dioxide + 3 Coenzyme A + 2 Water + 4 NADP+ + 2 S-Adenosyl-L-homocysteine + Azanigerone B in the cytoplasm. Synthesis of the 2,4-dimethylhexanoyl chain and attachement to azanigerone E, encoded by (An09g01930 and An09g01820 and An09g01800) or An09g01820.
- NADPH + Oxygen + Azanigerone B -> Water + NADP+ + Azanigerone C in the cytoplasm. Oxidation of Azanigerone B to Azanigerone C, encoded by An09g01830 and An09g01920.
- NAD+ + NADPH + Oxygen + Azanigerone C -> Acetaldehyde + Water + NADH + NADP+ + Azanigerone A in the cytoplasm. Oxidative cleavage of the sidechain of Azanigerone C, encoded by (An09g01850 and An09g01880) or An09g01850.
- Ammonium + Azanigerone A -> Intracellular protons + Water + Azanigerone D in the cytoplasm. Formation of Azanigerone D by reaction of Azanigerone A with NH4, no gene assigned.
- Acetyl coenzyme A + N5-hydroxy-L-ornithine -> Coenzyme A + N5-Acetyl-N5-hydroxy-L-ornithine in the cytoplasm. N-hydroxyornithine acetyltransferase (EC 2.3.1.-), encoded by An01g03300.
- 3 ATP + 3 Glycine + 3 N5-Acetyl-N5-hydroxy-L-ornithine -> 3 AMP + Ferrichrome (no iron bound); Deferrichrome + 3 Water + 3 Pyrophosphate in the cytoplasm. Ferrichrome synthetase, encoded by An16g06720 or An06g01300.
- Acetyl coenzyme A + 2 Malonyl coenzyme A -> 2 Carbon dioxide + 3 Coenzyme A + Triacetate lactone in the cytoplasm. Type III PKS, encoded by An06g00430.
- Acetyl coenzyme A + 3 Malonyl coenzyme A -> 3 Carbon dioxide + 4 Coenzyme A + Tetraacetic acid lactone in the cytoplasm. Type III PKS, encoded by An06g00430.
- Acetyl coenzyme A + (S)-Malate + 2 Malonyl coenzyme A -> Carlosic acid + 2 Carbon dioxide + 3 Coenzyme A in the cytoplasm. caaA PKS, encoded by An08g03790 and An08g03740.
- Carlosic acid -> Carbon dioxide + Demethyl-decarboxy agglomerin F in the cytoplasm. Decarboxylation of carlosic acid, encoded by An08g03780.
- Demethyl-decarboxy agglomerin F + Oxygen -> Demethyl agglomerin F in the cytoplasm. Dioxigenation of decarboxylated carlosic acid, encoded by An08g03730.
- Acetyl coenzyme A + 3 Malonyl coenzyme A + 2 S-Adenosyl-L-methionine -> 2,4-dihydroxy-3,5,6-trimethylbenzaldehyde + 3 Carbon dioxide + 4 Coenzyme A + 2 S-Adenosyl-L-homocysteine in the cytoplasm. DtbA PKS, no gene assigned.
- Water + NAD+ + Vanillin <-> NADH + Vanillate in the cytoplasm. vanillin dehydrogenase (EC 1.2.1.67), encoded by An18g04080.
- Vanillate -> Carbon dioxide + Guaiacol in the cytoplasm. vanillate decarboxylase, encoded by An09g00030 and An03g06590.
- Guaiacol + NADPH + Oxygen -> Catechol + Formaldehyde + Water + NADP+ in the cytoplasm. S-adenosyl-L-methionine:catechol O-methyltransferase (EC 2.1.1.6), encoded by An17g00200 or An04g04700 or An15g02990.
- Methanol + NAD+ <-> Formaldehyde + NADH in the cytoplasm. Alcohol dehydrogenase (EC 1.1.1.1), encoded by An03g01360 or An13g03320 or adhA or An03g01350 or An13g03330 or An12g09810 or An01g12170 or An01g14590 or An02g02060 or An02g02870 or An03g01360 or An04g02690 or An08g09750 or An09g03140 or An11g04150 or An12g09950 or An13g00950 or An13g03320 or An14g07180 or An16g00010 or An16g00400 or An16g06240.
- Citrate <-> cis-Aconitate + Water in the cytoplasm. Aconitate hydratase (EC 4.2.1.3), no gene assigned.
- cis-Aconitate + Water <-> Isocitrate in the cytoplasm. Aconitate hydratase (EC 4.2.1.3), no gene assigned.
- L-Aspartate + ATP + L-Citrulline -> AMP + Argininosuccinate + Pyrophosphate in the cytoplasm. Argininosuccinate synthase (EC 6.3.4.5), encoded by An12g01280 or An15g02340.
- L-Aspartate + ATP -> ADP + 4-Phospho-L-aspartate in the cytoplasm. Aspartate kinase (EC 2.7.2.4), encoded by An17g02280.
- 4-Phospho-L-aspartate + NADPH -> L-Aspartate 4-semialdehyde + NADP+ + Orthophosphate in the cytoplasm. Aspartic beta semi-aldehyde dehydrogenase, aspartate semialdehyde dehydrogenase (EC 1.2.1.11), encoded by An11g09510.
- L-Aspartate 4-semialdehyde + NADH <-> L-Homoserine + NAD+ in the cytoplasm. Homoserine dehydrogenase I (EC 1.1.1.3), encoded by An02g07430.
- ATP + L-Homoserine -> ADP + O-Phospho-L-homoserine in the cytoplasm. Homoserine kinase (EC 2.7.1.39), encoded by An17g02090.
- Water + O-Phospho-L-homoserine -> Orthophosphate + L-Threonine in the cytoplasm. Threonine synthase (EC 4.2.3.1), encoded by An16g02520.
- L-Threonine -> Ammonia + 2-Oxobutanoate in the cytoplasm. Threonine dehydratase (EC 4.3.1.19), encoded by An04g02220 or An04g02580 or An04g02220.
- ATP + L-Threonine + Aminoacyl-tRNA (Thr) -> Aminoacyl-tRNA (Thr) loaded + AMP + Pyrophosphate in the cytoplasm. Aminoacyl-tRNA synthetase (Thr), encoded by An01g09500.
- L-Aspartate -> Carbon dioxide + beta-Alanine in the cytoplasm. Aspartate alpha-decarboxylase (EC 4.1.1.11), encoded by An02g06860 or An02g06860.
- ATP + (R)-Pantoate + beta-Alanine -> AMP + (R)-Pantothenate + Pyrophosphate in the cytoplasm. Pantoate-B-alanine ligase (EC 6.3.2.1), encoded by An18g01970.
- ATP + (R)-Pantothenate -> D-4'-Phosphopantothenate + ADP in the cytoplasm. Pantothenate kinase (EC 2.7.1.33), encoded by An02g13550.
- L-Aspartate + Oxygen -> Hydrogen peroxide + Iminoaspartate in the cytoplasm. L-aminoacid oxidase (EC 1.4.3.16), no gene assigned.
- L-Aspartate + ATP + Aminoacyl-tRNA (Asp) -> Aminoacyl-tRNA (Asp) loaded + AMP + Pyrophosphate in the cytoplasm. Aminoacyl-tRNA synthetase (Asp), encoded by An04g03110 or An01g05630 or An07g06000 or An02g14080.
- NADPH + Oxygen + L-Ornithine -> Water + N5-hydroxy-L-ornithine + NADP+ in the cytoplasm. L-ornithine N5-monooxygenase (NADPH) (EC 1.14.13.195), encoded by An05g00220.
- L-Ornithine -> Carbon dioxide + Putrescine in the cytoplasm. Ornithine decarboxylase (EC 4.1.1.17), encoded by An04g02420.
- ATP + Carbon dioxide + Water + Urea -> ADP + Orthophosphate + Urea-1-carboxylate in the cytoplasm. Urea carboxylase (EC 6.3.4.6), encoded by An01g13810.
- Water + Urea-1-carboxylate -> 2 Carbon dioxide + 2 Ammonia in the cytoplasm. Allophanate hydrolase (EC 3.5.1.54), no gene assigned.
- Water + Urea -> Carbon dioxide + 2 Ammonia in the cytoplasm. urease (EC 3.5.1.5), encoded by An01g03550 or An15g00940.
- L-Arginine + ATP + Aminoacyl-tRNA (Arg) -> Aminoacyl-tRNA (Arg) loaded + AMP + Pyrophosphate in the cytoplasm. Aminoacyl-tRNA synthetase (Arg), encoded by An02g04880.
- Water + IMP + NAD+ <-> NADH + Xanthosine 5'-phosphate in the cytoplasm. Inosine-5'-monophosphate dehydrogenase (EC 1.1.1.205), encoded by An07g08170.
- Water + Xanthosine 5'-phosphate -> Orthophosphate + Xanthosine in the cytoplasm. 5'-nucleotidase (EC 3.1.3.5), encoded by An08g08080.
- Water + IMP -> Inosine + Orthophosphate in the cytoplasm. 5'-nucleotidase (EC 3.1.3.5), encoded by An08g08080.
- Water + Inosine -> Hypoxanthine + D-Ribose in the cytoplasm. Purine nucleosidase/purine nucleoside hydrolase (EC 3.2.2.1), encoded by An08g03980.
- Hypoxanthine + 5-Phospho-alpha-D-ribose 1-diphosphate -> IMP + Pyrophosphate in the cytoplasm. Hypoxanthine phosphoribosyltransferase (EC 2.4.2.8), encoded by An14g00280.
- Water + IMP -> Hypoxanthine + D-Ribose 5-phosphate in the cytoplasm. purine nucleosidase (EC 3.2.2.1), encoded by An08g03980.
- ATP + Inosine -> ADP + IMP in the cytoplasm. Inosine kinase (EC 2.7.1.73), no gene assigned.
- D-erythro-1-(Imidazol-4-yl)glycerol 3-phosphate -> Water + 3-(Imidazol-4-yl)-2-oxopropyl phosphate in the cytoplasm. Imidazoleglycerol-phosphate dehydratase (EC 4.2.1.19), encoded by An15g00610.
- 5-Phospho-alpha-D-ribose 1-diphosphate + Uracil -> Pyrophosphate + UMP in the cytoplasm. UPRTase, uracil phosphoribosyltransferase (furA) (EC 2.4.2.9), encoded by An12g09660 or An12g09670 or furA or An17g02370.
- 5-Phospho-alpha-D-ribose 1-diphosphate + Xanthine -> Pyrophosphate + Xanthosine 5'-phosphate in the cytoplasm. Xanthine-guanine phosphoribosyltransferase (EC 2.4.2.22), encoded by An14g00280.
- Water + 5-Phospho-alpha-D-ribose 1-diphosphate -> Orthophosphate + D-ribose 1,5-bisphosphate in the cytoplasm. Non Enz, no gene assigned.
- Water + D-ribose 1,5-bisphosphate -> Orthophosphate + D-Ribose 1-phosphate in the cytoplasm. Non Enz, no gene assigned.
- Octadecadienoyl-[acyl-carrier protein] + Water -> Acyl-carrier protein + Octadecadienoate; Linoleic acid + Intracellular protons in the cytoplasm. Acyl-ACP-hydrolase (EC 3.1.2.14), no gene assigned.
- Octadecenoyl-[acyl-carrier protein] + Water -> Acyl-carrier protein + Octadecenoate; Oleic acid in the cytoplasm. Acyl-ACP-hydrolase (EC 3.1.2.14), no gene assigned.
- Octadecanoyl-[acyl-carrier protein] + Water -> Acyl-carrier protein + Stearate in the cytoplasm. Acyl-ACP-hydrolase (EC 3.1.2.14), no gene assigned.
- Hexadecanoyl-[acyl-carrier protein] + Malonyl-[acyl-carrier protein] + 2 NADPH -> Acyl-carrier protein + Octadecanoyl-[acyl-carrier protein] + Carbon dioxide + Water + 2 NADP+ in the cytoplasm. Fatty-acid synthase (EC 2.3.1.85), encoded by An08g10930 and An09g02010 and An12g01980 and An12g01990.
- Hexadecanoyl-[acyl-carrier protein] + NADH + Oxygen -> Palmitoyl-[acyl-carrier protein] + 2 Water + NAD+ in the cytoplasm. C160-CoA 9-desaturase (EC 1.14.19.1), encoded by An07g01960 or An12g09940.
- Palmitoyl-[acyl-carrier protein] + NADH + Oxygen -> Hexadecadienoyl-[acyl-carrier protein] + 2 Water + NAD+ in the cytoplasm. C160-CoA 12-desaturase (EC 1.14.19.3), encoded by An07g06770 or An16g06350.
- Hexadecadienoyl-[acyl-carrier protein] + Water -> Acyl-carrier protein + Hexadecadienoate in the cytoplasm. Acyl-ACP-hydrolase (EC 3.1.2.14), no gene assigned.
- Palmitoyl-[acyl-carrier protein] + Water -> Acyl-carrier protein + Hexadecenoate; Palmitoleic acid in the cytoplasm. Acyl-ACP-hydrolase (EC 3.1.2.14), no gene assigned.
- Hexadecanoyl-[acyl-carrier protein] + Water -> Acyl-carrier protein + Palmitate in the cytoplasm. Acyl-ACP-hydrolase (EC 3.1.2.14), no gene assigned.
- Tetradecanoyl-[acyl-carrier protein] + Malonyl-[acyl-carrier protein] + 2 NADPH -> Acyl-carrier protein + Hexadecanoyl-[acyl-carrier protein] + Carbon dioxide + Water + 2 NADP+ in the cytoplasm. Fatty-acid synthase (EC 2.3.1.85), encoded by An08g10930 and An09g02010 and An12g01980 and An12g01990.
- Tetradecanoyl-[acyl-carrier protein] + NADH + Oxygen -> Tetradecenoyl-[acyl-carrier protein] + 2 Water + NAD+ in the cytoplasm. C160-CoA 9-desaturase (EC 1.14.19.1), encoded by An07g01960 or An12g09940.
- Tetradecenoyl-[acyl-carrier protein] + Water -> Acyl-carrier protein + Tetradecenoate in the cytoplasm. Acyl-ACP-hydrolase (EC 3.1.2.14), no gene assigned.
- Tetradecanoyl-[acyl-carrier protein] + Water -> Acyl-carrier protein + Myristic acid in the cytoplasm. Acyl-ACP-hydrolase (EC 3.1.2.14), no gene assigned.
- Pentadecanoic acid-[acyl-carrier protein] + Malonyl-[acyl-carrier protein] + 2 NADPH -> Acyl-carrier protein + Heptadecanoic acid-[acyl-carrier protein] + Carbon dioxide + Water + 2 NADP+ in the cytoplasm. Fatty-acid synthase (EC 2.3.1.85), encoded by An08g10930 and An09g02010 and An12g01980.
- Pentadecanoic acid-[acyl-carrier protein] + Water -> Acyl-carrier protein + Pentadecanoate in the cytoplasm. Acyl-ACP-hydrolase (EC 3.1.2.14), no gene assigned.
- Tridecanoyl-[acyl-carrier protein] + Malonyl-[acyl-carrier protein] + 2 NADPH -> Acyl-carrier protein + Pentadecanoic acid-[acyl-carrier protein] + Carbon dioxide + Water + 2 NADP+ in the cytoplasm. Fatty-acid synthase (EC 2.3.1.85), encoded by An08g10930 and An09g02010 and An12g01980.
- Undecanoyl-[acyl-carrier protein] + Malonyl-[acyl-carrier protein] + 2 NADPH -> Acyl-carrier protein + Tridecanoyl-[acyl-carrier protein] + Carbon dioxide + Water + 2 NADP+ in the cytoplasm. Fatty-acid synthase (EC 2.3.1.85), encoded by An08g10930 and An09g02010 and An12g01980.
- Nonanoyl-[acyl-carrier protein] + Malonyl-[acyl-carrier protein] + 2 NADPH -> Acyl-carrier protein + Undecanoyl-[acyl-carrier protein] + Carbon dioxide + Water + 2 NADP+ in the cytoplasm. Fatty-acid synthase (EC 2.3.1.85), encoded by An08g10930 and An09g02010 and An12g01980.
- Heptanoyl-[acyl-carrier protein] + Malonyl-[acyl-carrier protein] + 2 NADPH -> Acyl-carrier protein + Nonanoyl-[acyl-carrier protein] + Carbon dioxide + Water + 2 NADP+ in the cytoplasm. Fatty-acid synthase (EC 2.3.1.85), encoded by An08g10930 and An09g02010 and An12g01980.
- Pentanoyl-[acyl-carrier protein] + Malonyl-[acyl-carrier protein] + 2 NADPH -> Acyl-carrier protein + Heptanoyl-[acyl-carrier protein] + Carbon dioxide + Water + 2 NADP+ in the cytoplasm. Fatty-acid synthase (EC 2.3.1.85), encoded by An08g10930 and An09g02010 and An12g01980.
- Malonyl-[acyl-carrier protein] + 2 NADPH + Propanoyl-[acyl-carrier protein] -> Acyl-carrier protein + Pentanoyl-[acyl-carrier protein] + Carbon dioxide + Water + 2 NADP+ in the cytoplasm. Fatty-acid synthase (EC 2.3.1.85), encoded by An08g10930 and An09g02010 and An12g01980.
- Butanoyl-[acyl-carrier protein] + Malonyl-[acyl-carrier protein] + 2 NADPH -> Acyl-carrier protein + Hexanoyl-[acyl-carrier protein] + Carbon dioxide + Water + 2 NADP+ in the cytoplasm. Fatty-acid synthase (EC 2.3.1.85), encoded by An08g10930 and An09g02010 and An12g01980.
- Hexanoyl-[acyl-carrier protein] + Malonyl-[acyl-carrier protein] -> Acyl-carrier protein + 3-oxooctanoyl-[acyl-carrier protein] + Carbon dioxide in the cytoplasm. 3-oxoacyl-[acyl-carrier-protein] synthase (EC 2.3.1.41), encoded by An02g14220 or An14g01760.
- 3-oxooctanoyl-[acyl-carrier protein] + NADPH -> 3-hydroxyoctanoyl-[acyl-carrier protein] + NADP+ in the cytoplasm. 3-oxoacyl-[acyl-carrier-protein] reductase (EC 1.1.1.100), encoded by An03g02840 or An01g12400 or An03g02850 or An05g02050 or An06g02000 or An11g00760 or An12g02320 or An12g05100 or An13g01130 or An14g01270 or An14g06740 or An18g00290.
- 3-hydroxyoctanoyl-[acyl-carrier protein] -> Oct-2-enoyl-[acyl-carrier protein] + Water in the cytoplasm. Fatty-acid synthase (EC 2.3.1.85), encoded by An08g10930 and An09g02010 and An12g01980.
- Oct-2-enoyl-[acyl-carrier protein] + NADPH -> Octanoyl-[acyl-carrier protein] + NADP+ in the cytoplasm. Enoyl-ACP reductase (EC 1.3.1.9), encoded by An07g03290 or An16g05340 or An04g02300.
- Octanoyl-[acyl-carrier protein] + Malonyl-[acyl-carrier protein] -> Acyl-carrier protein + 3-oxodecanoyl-[acyl-carrier protein] + Carbon dioxide in the cytoplasm. 3-oxoacyl-[acyl-carrier-protein] synthase (EC 2.3.1.41), encoded by An02g14220 or An14g01760.
- 3-oxodecanoyl-[acyl-carrier protein] + NADPH -> 3-hydroxydecanoyl-[acyl-carrier protein] + NADP+ in the cytoplasm. 3-oxoacyl-[acyl-carrier-protein] reductase (EC 1.1.1.100), encoded by An03g02840 or An01g12400 or An03g02850 or An05g02050 or An06g02000 or An11g00760 or An12g02320 or An12g05100 or An13g01130 or An14g01270 or An14g06740 or An18g00290.
- 3-hydroxydecanoyl-[acyl-carrier protein] -> Dec-2-enoyl-[acyl-carrier protein] + Water in the cytoplasm. Fatty-acid synthase (EC 2.3.1.85), encoded by An08g10930 and An09g02010 and An12g01980.
- Dec-2-enoyl-[acyl-carrier protein] + NADPH -> Decanoyl-[acyl-carrier protein] + NADP+ in the cytoplasm. Enoyl-ACP reductase (EC 1.3.1.9), encoded by An07g03290 or An16g05340 or An04g02300.
- Decanoyl-[acyl-carrier protein] + Malonyl-[acyl-carrier protein] -> Acyl-carrier protein + 3-oxododecanoyl-[acyl-carrier protein] + Carbon dioxide in the cytoplasm. 3-oxoacyl-[acyl-carrier-protein] synthase (EC 2.3.1.41), encoded by An02g14220 or An14g01760.
- 3-oxododecanoyl-[acyl-carrier protein] + NADPH -> 3-hydroxydodecanoyl-[acyl-carrier protein] + NADP+ in the cytoplasm. 3-oxoacyl-[acyl-carrier-protein] reductase (EC 1.1.1.100), encoded by An03g02840 or An01g12400 or An03g02850 or An05g02050 or An06g02000 or An11g00760 or An12g02320 or An12g05100 or An13g01130 or An14g01270 or An14g06740 or An18g00290.
- 3-hydroxydodecanoyl-[acyl-carrier protein] -> Dodec-2-enoyl-[acyl-carrier protein] + Water in the cytoplasm. Fatty-acid synthase (EC 2.3.1.85), encoded by An08g10930 and An09g02010 and An12g01980.
- Dodec-2-enoyl-[acyl-carrier protein] + NADPH -> Dodecanoyl-[acyl-carrier protein] + NADP+ in the cytoplasm. Enoyl-ACP reductase (EC 1.3.1.9), encoded by An07g03290 or An16g05340 or An04g02300.
- Dodecanoyl-[acyl-carrier protein] + Malonyl-[acyl-carrier protein] + 2 NADPH -> Acyl-carrier protein + Tetradecanoyl-[acyl-carrier protein] + Carbon dioxide + Water + 2 NADP+ in the cytoplasm. Fatty-acid synthase (EC 2.3.1.85), encoded by An08g10930 and An09g02010 and An12g01980 and An12g01990.
- Dodecanoyl-[acyl-carrier protein] + Water -> Acyl-carrier protein + Dodecanoate in the cytoplasm. Acyl-ACP-hydrolase (EC 3.1.2.14), no gene assigned.
- Decanoyl-[acyl-carrier protein] + Malonyl-[acyl-carrier protein] + 2 NADPH -> Acyl-carrier protein + Dodecanoyl-[acyl-carrier protein] + Carbon dioxide + Water + 2 NADP+ in the cytoplasm. Fatty-acid synthase (EC 2.3.1.85), encoded by An08g10930 and An09g02010 and An12g01980.
- Decanoyl-[acyl-carrier protein] + Water -> Acyl-carrier protein + Decanoate in the cytoplasm. Acyl-ACP-hydrolase (EC 3.1.2.14), no gene assigned.
- ATP + Decanoate + Coenzyme A -> AMP + Decanoyl-CoA + Pyrophosphate in the cytoplasm. Acyl-CoA synthetase (EC 6.2.1.3), encoded by An18g03800.
- Octanoyl-[acyl-carrier protein] + Malonyl-[acyl-carrier protein] + 2 NADPH -> Acyl-carrier protein + Decanoyl-[acyl-carrier protein] + Carbon dioxide + Water + 2 NADP+ in the cytoplasm. Fatty-acid synthase (EC 2.3.1.85), encoded by An08g10930 and An09g02010 and An12g01980.
- Octanoyl-[acyl-carrier protein] + Water -> Acyl-carrier protein + Octanoate + Intracellular protons in the cytoplasm. Acyl-ACP-hydrolase (EC 3.1.2.14), no gene assigned.
- Hexanoyl-[acyl-carrier protein] + Malonyl-[acyl-carrier protein] + 2 NADPH -> Acyl-carrier protein + Octanoyl-[acyl-carrier protein] + Carbon dioxide + Water + 2 NADP+ in the cytoplasm. Fatty-acid synthase (EC 2.3.1.85), encoded by An08g10930 and An09g02010 and An12g01980.
- Hexanoyl-[acyl-carrier protein] + Water -> Acyl-carrier protein + Hexanoate in the cytoplasm. Acyl-ACP-hydrolase (EC 3.1.2.14), no gene assigned.
- ATP + Hexanoate + Coenzyme A -> AMP + Hexanoyl-CoA + Pyrophosphate in the cytoplasm. Acyl-CoA synthetase (EC 6.2.1.3), encoded by An18g03800.
- Butanoyl-[acyl-carrier protein] + Water -> Acyl-carrier protein + Butanoate in the cytoplasm. Acyl-ACP-hydrolase (EC 3.1.2.14), no gene assigned.
- ATP + Butanoate + Coenzyme A -> AMP + Butanoyl-CoA + Pyrophosphate in the cytoplasm. Acyl-CoA synthetase (EC 6.2.1.3), encoded by An18g03800.
- 3-oxohexanoyl-[acyl-carrier protein] + NADPH -> 3-hydroxyhexanoyl-[acyl-carrier protein] + NADP+ in the cytoplasm. 3-oxoacyl-[acyl-carrier-protein] reductase (EC 1.1.1.100), encoded by An03g02840 or An01g12400 or An03g02850 or An05g02050 or An06g02000 or An11g00760 or An12g02320 or An12g05100 or An13g01130 or An14g01270 or An14g06740 or An18g00290.
- 3-hydroxyhexanoyl-[acyl-carrier protein] -> Hex-2-enoyl-[acyl-carrier protein] + Water in the cytoplasm. Fatty-acid synthase (EC 2.3.1.85), encoded by An08g10930 and An09g02010 and An12g01980.
- Hex-2-enoyl-[acyl-carrier protein] + NADPH -> Hexanoyl-[acyl-carrier protein] + NADP+ in the cytoplasm. Enoyl-ACP reductase (EC 1.3.1.9), encoded by An07g03290 or An16g05340 or An04g02300.
- 3-oxotetradecanoyl-[acyl-carrier protein] + NADPH -> 3-hydroxytetradecanoyl-[acyl-carrier protein] + Intracellular protons + NADP+ in the cytoplasm. 3-oxoacyl-[acyl-carrier-protein] reductase (EC 1.1.1.100), encoded by An03g02840 or An01g12400 or An01g14000 or An03g02850 or An05g02050 or An06g02000 or An06g02610 or An11g00760 or An12g02320 or An12g05100 or An13g01130 or An14g01270 or An14g06740 or An16g07090 or An18g00290.
- 3-hydroxytetradecanoyl-[acyl-carrier protein] -> Tetradec-2-enoyl-[acyl-carrier protein] + 2 Intracellular protons + Water in the cytoplasm. Long chain beta-hydroxypalmitoyl thioester dehydratase (EC 4.2.1.61), encoded by An12g01990.
- 3 Malonyl coenzyme A + 4 NADPH -> 6-Carboxyhexanoyl-CoA + 2 Carbon dioxide + 2 Coenzyme A + 2 Water + 4 NADP+ in the cytoplasm. B-ketoacyl-ACP synthase (c10,0), fatty acyl CoA synthase (EC 2.3.1.85, 2.3.1.41, 1.1.1.100, 4.2.1.61, 6.3.4.1, 6.4.1.2), no gene assigned.
- 3 Malonyl coenzyme A -> 3 Carbon dioxide + 3 Coenzyme A + Triacetate lactone in the cytoplasm. Type III PKS, encoded by An06g00430.
- 4 Malonyl coenzyme A -> 4 Carbon dioxide + 4 Coenzyme A + Tetraacetic acid lactone in the cytoplasm. Type III PKS, encoded by An06g00430.
- 7 Malonyl coenzyme A + NAD+ + S-Adenosyl-L-methionine -> 7 Carbon dioxide + 7 Coenzyme A + Water + NADH + S-Adenosyl-L-homocysteine + Funalenone in the cytoplasm. Funalenone production, encoded by An09g05730 and An03g05450 and An03g05440.
- 2-(3-Carboxy-3-aminopropyl)-L-histidine + Water + S-Adenosyl-L-methionine -> 2-[3-Carboxy-3-(methylammonio)propyl]-L-histidine + S-Adenosyl-L-homocysteine in the cytoplasm. Diphthine synthase (EC 2.1.1.98), encoded by An08g07220.
- GTP + NADPH + S-Adenosyl-L-methionine -> (8S)-3',8-cyclo-7,8-dihydroguanosine 5'-triphosphate + Deoxyadenosine + L-Methionine + NADP+ in the cytoplasm. GTP 3',8-cyclase (EC 4.1.99.22), encoded by An03g02930 or An03g02930.
- (8S)-3',8-cyclo-7,8-dihydroguanosine 5'-triphosphate -> Pyrophosphate + Precursor Z in the cytoplasm. (8S)-3',8-cyclo-7,8-dihydroguanosine 5'-triphosphate lyase (EC 4.6.1.17), encoded by (An09g03020 and An03g02930) or An03g02930.
- Precursor Z -> Molybdopterin in the cytoplasm. Thiocarboxylated molybdopterin synthase:cyclic pyranopterin phosphate sulfurtransferase (EC 2.8.1.12), encoded by An14g04300 and An02g13350 and An12g01120.
- Molybdän + Molybdopterin -> Molybdenum cofactor in the cytoplasm. r2331, encoded by An15g05720.
- Deoxyadenosine + Water -> Deoxyinosine + Ammonia in the cytoplasm. Adenine deaminase/adenosine deaminase (EC 3.5.4.4), encoded by An12g04800 or An16g02890.
- Oxygen + L-Tryptophan -> L-Formylkynurenine in the cytoplasm. Indoleamine 2,3-dioxygenases, Tryptophan 2,3-dioxygenase (EC 1.13.11.11), encoded by An04g07210.
- L-Formylkynurenine + Water -> Formate + L-Kynurenine in the cytoplasm. Kynurenine formamidase (formamidase) (EC 3.5.1.49), encoded by An07g05830.
- Water + L-Kynurenine -> L-Alanine + Anthranilate in the cytoplasm. Kynureninase (EC 3.7.1.3), encoded by An04g07200 or An16g04630.
- L-Kynurenine + NADPH + Oxygen -> Water + 3-Hydroxykynurenine + NADP+ in the cytoplasm. Kynurenine 3-monooxygenase (EC 1.14.13.9), encoded by An07g09110 or An01g08540.
- Water + 3-Hydroxykynurenine -> L-Alanine + 3-Hydroxyanthranilate in the cytoplasm. Kynureninase (EC 3.7.1.3), encoded by An04g07200 or An16g04630.
- ATP + Aminoacyl-tRNA (Trp) + L-Tryptophan -> Aminoacyl-tRNA (Trp) loaded + AMP + Pyrophosphate in the cytoplasm. Aminoacyl-tRNA synthetase (Trp), encoded by An09g03950.
- 5,10-Methylenetetrahydrofolate + NADPH <-> 5-Methyltetrahydrofolate + NADP+ in the cytoplasm. Methylenetetrahydrofolate reductase (NADPH) (EC 1.5.1.20), encoded by An09g05860.
- ATP + Glycine + Aminoacyl-tRNA (Gly) -> Aminoacyl-tRNA (Gly) loaded + AMP + Pyrophosphate in the cytoplasm. Aminoacyl-tRNA synthetase (Gly), encoded by An12g02240 or An17g01977.
- Adenosine + ATP -> ADP + AMP in the cytoplasm. Adenosine kinase (EC 2.7.1.20), encoded by An17g01330.
- Oxalate -> Carbon dioxide + Formate in the cytoplasm. Oxalate decarboxylase (EC 4.1.1.2), encoded by An15g03980.
- 3-Phospho-D-glycerate + NAD+ <-> NADH + 3-Phosphonooxypyruvate in the cytoplasm. Phosphoglycerate dehydrogenase (EC 1.1.1.95), encoded by An11g01390 or An17g02330.
- Chorismate <-> Prephenate in the cytoplasm. Chorismate mutase (EC 5.4.99.5), encoded by An14g06010.
- Prephenate -> Carbon dioxide + Water + Phenylpyruvate in the cytoplasm. Prephenate dehydratase (EC 4.2.1.51), encoded by An17g02200.
- Phenylpyruvate -> Carbon dioxide + Phenylacetaldehyde in the cytoplasm. Phenylpyruvate decarboxylase (EC 4.1.1.43), encoded by An02g06820 or An02g06820.
- Oxygen + Phenylpyruvate -> 2-Hydroxyphenylacetic acid + Carbon dioxide in the cytoplasm. 4-hydroxyphenylpyruvate dioxygenase (EC 1.13.11.27), encoded by An04g08090.
- NADPH + Oxygen + Phenylpyruvate -> Carbon dioxide + Water + NADP+ + Phenylacetate in the cytoplasm. Phenylpyruvate oxidase, no gene assigned.
- NADP+ + Prephenate -> 3-(4-Hydroxyphenyl)pyruvate + Carbon dioxide + NADPH in the cytoplasm. Prephenate dehydrogenase (NADP+) (EC 1.3.1.13), encoded by An02g06120.
- 3-(4-Hydroxyphenyl)pyruvate + Oxygen -> Carbon dioxide + Homogentisate in the cytoplasm. 4-hydroxyphenylpyruvate dioxygenase (EC 1.13.11.27), encoded by An04g01280 or An07g01900 or An11g02200.
- 3-Dehydroshikimate + NADPH -> NADP+ + Shikimate in the cytoplasm. dehydroshikimate dehydrogenase (EC 1.1.1.25), encoded by An08g06810 or An08g06800.
- NAD+ + Quinate <-> 3-Dehydroquinate + NADH in the cytoplasm. Quinate 5-dehydrogenase (EC 1.1.1.24), encoded by An03g03710 or An04g08100.
- D-Erythrose 4-phosphate + Water -> D-Erythrose + Orthophosphate in the cytoplasm. Erythrose-4-phosphate phosphatase (EC 3.1.3.58), no gene assigned.
- D-Erythrose + NADPH <-> Erythritol + NADP+ in the cytoplasm. Glycerol dehydrogenase (EC 1.1.1.72), encoded by An11g01120 or An01g06970 or An11g01120.
- Erythritol + NAD+ <-> L-Erythrulose + NADH in the cytoplasm. Erythrose dehydrogenase, no gene assigned.
- ATP + L-Erythrulose -> ADP + Erythrulose 1-phosphate in the cytoplasm. Erythrulose kinase, encoded by An14g06500 or An14g06500.
- Erythrulose 1-phosphate -> Formaldehyde + D-Glyceraldehyde 3-phosphate in the cytoplasm. Ketotetrose-phosphate aldolase (EC 4.1.2.2), no gene assigned.
- D-Erythrose 4-phosphate + Water + NAD+ -> 4-phospho-D-erythronic acid + NADH in the cytoplasm. Glyceraldehyde 3-phosphate dehydrogenase side activity, encoded by gpdA or gpdA.
- 4-phospho-D-erythronic acid + Water -> D-erythronic acid + Orthophosphate in the cytoplasm. 4-P-Erythronate phosphatase, encoded by An02g11970.
- (S)-Malate + NADP+ -> Carbon dioxide + NADPH + Pyruvate in the cytoplasm. Malate dehydrogenase (NADP-specific) (malic enzyme) (EC 1.1.1.40), encoded by An05g00930.
- Oxalate (extracellular) -> Carbon dioxide (extracellular) + Formate (extracellular) in the extracellular. Oxalate decarboxylase (EC 4.1.1.2), encoded by An03g01140.
- GTP + Water -> 2-Amino-4-hydroxy-6-(erythro-1,2,3-trihydroxypropyl)-dihydropteridine triphosphate + Formate in the cytoplasm. GTP cyclohydrolase I (EC 3.5.4.16), encoded by An09g05310.
- 2-Amino-4-hydroxy-6-(erythro-1,2,3-trihydroxypropyl)-dihydropteridine triphosphate + 3 Water -> 2-Amino-4-hydroxy-6-(D-erythro-1,2,3-trihydroxypropyl)-7,8-dihydropteridine + 3 Orthophosphate in the cytoplasm. Glycerophosphatase, alkaline phosphatase; nucleoside triphosphatase (EC 3.1.3.1), encoded by An07g07520.
- 2-Amino-4-hydroxy-6-(D-erythro-1,2,3-trihydroxypropyl)-7,8-dihydropteridine -> 2-Amino-4-hydroxy-6-hydroxymethyl-7,8-dihydropteridine + Glycolaldehyde in the cytoplasm. Dihydroneopterin aldolase (EC 4.1.2.25), encoded by An16g03880.
- 2-Amino-4-hydroxy-6-hydroxymethyl-7,8-dihydropteridine + ATP -> 2-Amino-7,8-dihydro-4-hydroxy-6-(diphosphooxymethyl)pteridine + AMP in the cytoplasm. 6-Hydroxymethyl-7,8 dihydropterin pyrophosphokinase (EC 2.7.6.3), encoded by An16g05350.
- Glycolaldehyde + Water + NAD+ <-> Glycolate + NADH in the cytoplasm. Glycolaldehyde dehydrogenase (EC 1.2.1.21), no gene assigned.
- Glycolate + Oxygen -> Glyoxylate + Hydrogen peroxide in the cytoplasm. Glycolate oxidase (EC 1.1.3.15), encoded by An01g14530 or An12g10140.
- ATP (mitochondrial) + Formate (mitochondrial) + Tetrahydrofolate (mitochondrial) -> ADP (mitochondrial) + 10-Formyltetrahydrofolate (mitochondrial) + Orthophosphate (mitochondrial) in the mitochondria. Formate-dihydrofolate ligase (10-Formyltetrahydrofolate synthetase, FTHFS) (Trifunctional) (EC 6.3.4.3), encoded by An02g12420.
- 10-Formyltetrahydrofolate (mitochondrial) <-> Water (mitochondrial) + 5,10-Methenyltetrahydrofolate (mitochondrial) in the mitochondria. Methenyltetrahydrofolate cyclohydrolase (Trifunctional) (EC 3.5.4.9), encoded by An02g12420.
- ATP (mitochondrial) + Carbon dioxide + Water (mitochondrial) + Pyruvate (mitochondrial) -> ADP (mitochondrial) + Oxaloacetate (mitochondrial) + Orthophosphate (mitochondrial) in the mitochondria. Pyruvate carboxylase (EC 6.4.1.1), encoded by An15g02820.
- Acetyl coenzyme A + Water (mitochondrial) + Oxaloacetate (mitochondrial) -> Citrate (mitochondrial) + Coenzyme A in the mitochondria. Citrate synthase (EC 2.3.3.1), encoded by An15g01920 or citA or An15g01920.
- Citrate (mitochondrial) <-> cis-Aconitate (mitochondrial) + Water (mitochondrial) in the mitochondria. Aconitate hydratase (EC 4.2.1.3), encoded by An08g10530 or An02g11040 or An16g05760 or An09g03870.
- cis-Aconitate (mitochondrial) + Water (mitochondrial) <-> Isocitrate (mitochondrial) in the mitochondria. Aconitate hydratase (EC 4.2.1.3), encoded by An08g10530 or An02g11040 or An16g05760 or An09g03870.
- Isocitrate (mitochondrial) + NADP+ (mitochondrial) -> 2-Oxoglutarate (mitochondrial) + Carbon dioxide + NADPH (mitochondrial) in the mitochondria. Isocitrate dehydrogenase (NADP+) (EC 1.1.1.42), encoded by icdA or icdA.
- 2-Oxoglutarate (mitochondrial) + Proton + (thiamine diphosphate)-alpha-ketoglutarate dehydrogenase -> Decarboxylated 2-Oxoglutarate bound to alpha-ketoglutarate dehydrogenase + Carbon dioxide in the mitochondria. alpha-ketoglutarate dehydrogenase (EC 1.2.4.2), encoded by An04g04750 or An04g04750.
- Decarboxylated 2-Oxoglutarate bound to alpha-ketoglutarate dehydrogenase + (LipS2)-dihydrolipoyl transsuccinylase -> 2-Oxoglutarate bound to dihydrolipoyl transsuccinylase + (thiamine diphosphate)-alpha-ketoglutarate dehydrogenase in the mitochondria. Dihydrolipoamide S-succinyl transferase (EC 2.3.1.61), encoded by An11g11280.
- 2-Oxoglutarate (mitochondrial) + 4-Aminobutanoate (mitochondrial) -> L-Glutamate (mitochondrial) + Succinate-semialdehyde (mitochondrial) in the mitochondria. 4-Aminobutyrate transaminase (EC 2.6.1.19), encoded by An17g00910.
- L-Glutamate (mitochondrial) -> Carbon dioxide + 4-Aminobutanoate (mitochondrial) in the mitochondria. Glutamate decarboxylase (EC 4.1.1.15), encoded by An15g04770 or An08g08840 or An15g04770.
- L-Glutamate (mitochondrial) + Pyruvate (mitochondrial) <-> 2-Oxoglutarate (mitochondrial) + L-Alanine (mitochondrial) in the mitochondria. Alanine transaminase (EC 2.6.1.2), encoded by An11g02620.
- L-Glutamate (mitochondrial) + Oxaloacetate (mitochondrial) <-> 2-Oxoglutarate (mitochondrial) + L-Aspartate (mitochondrial) in the mitochondria. Aspartate transaminase (EC 2.6.1.1), encoded by An04g06380.
- L-Glutamate (mitochondrial) + N-Acetyl-L-glutamate 5-semialdehyde (mitochondrial) <-> 2-Oxoglutarate (mitochondrial) + N2-Acetyl-L-ornithine (mitochondrial) in the mitochondria. Acetylornithine aminotransferase (EC 2.6.1.11), encoded by An15g02360.
- L-Glutamate (mitochondrial) + 2-Oxoisovalerate (mitochondrial) <-> 2-Oxoglutarate (mitochondrial) + L-Valine (mitochondrial) in the mitochondria. Branched chain amino acid aminotransferase (EC 2.6.1.42), encoded by An12g02890 or An02g06150 or An04g00430 or An09g01990.
- 4-Methyl-2-oxopentanoate + L-Glutamate (mitochondrial) <-> 2-Oxoglutarate (mitochondrial) + L-Leucine (mitochondrial) in the mitochondria. Branched chain amino acid aminotransferase (EC 2.6.1.42), encoded by An12g02890 or An02g06150 or An04g00430 or An09g01990.
- (S)-3-Methyl-2-oxopentanoate; 3-Methyl-2-oxovaleric acid + L-Glutamate (mitochondrial) <-> 2-Oxoglutarate (mitochondrial) + L-Isoleucine (mitochondrial) in the mitochondria. Branched chain amino acid aminotransferase (EC 2.6.1.42), encoded by An12g02890 or An02g06150 or An04g00430 or An09g01990. Rhea 24804.
- 2-Oxoglutarate (mitochondrial) + NADH (mitochondrial) -> NAD+ (mitochondrial) + (S)-2-hydroxyglutaric acid in the mitochondria. Malate dehydrogenase side reaction, no gene assigned.
- Isocitrate (mitochondrial) + NAD+ (mitochondrial) -> 2-Oxoglutarate (mitochondrial) + Carbon dioxide + NADH (mitochondrial) in the mitochondria. Isocitrate dehydrogenase (NAD+) (EC 1.1.1.41), encoded by An08g05580 and An18g06760.
- (S)-Malate (mitochondrial) + NAD+ (mitochondrial) <-> NADH (mitochondrial) + Oxaloacetate (mitochondrial) in the mitochondria. Malate dehydrogenase (EC 1.1.1.37), encoded by An07g02160 or An07g02160.
- S-Acetyldihydrolipoamide (mitochondrial) + Coenzyme A + NAD+ (mitochondrial) <-> Acetyl coenzyme A + Lipoamide (mitochondrial) + NADH (mitochondrial) in the mitochondria. Dihydrolipoamide S-acetyltransferase and lipoamide dehydrogenase (EC 2.3.1.12), encoded by An07g02180 and An07g06840 and An02g11910.
- Acetyl coenzyme A + Glyoxylate (extracellular) + Water (mitochondrial) -> Coenzyme A + (S)-Malate (mitochondrial) in the mitochondria. Malate synthase (EC 2.3.3.9), encoded by An15g01860.
- Fumarate (mitochondrial) + Water (mitochondrial) <-> (S)-Malate (mitochondrial) in the mitochondria. Fumarate hydratase (EC 4.2.1.2), encoded by An12g07850.
- (S)-Malate (mitochondrial) + NADP+ (mitochondrial) -> Carbon dioxide + NADPH (mitochondrial) + Pyruvate (mitochondrial) in the mitochondria. Malate dehydrogenase (NADP-specific) (malic enzyme) (EC 1.1.1.40), encoded by An12g00160.
- 5,10-Methenyltetrahydrofolate (mitochondrial) + NADPH (mitochondrial) <-> 5,10-Methylenetetrahydrofolate (mitochondrial) + NADP+ (mitochondrial) in the mitochondria. Methylenetetrahydrofolate dehydrogenase (NADP+) (Trifunctional) (EC 1.5.1.5), encoded by An02g12420.